Pathway: Carbapenem biosynthesis - Klebsiella pneumoniae subsp. pneumoniae KPNIH31
KEGG pathway kpy00332
Organism: Klebsiella pneumoniae subsp. pneumoniae KPNIH31 (Prokaryotes > Bacteria > Enterobacteria > Klebsiella)
The steps and any description are KEGG's general ones. This genome's genes are matched to them by orthology.
Class: Metabolism > Biosynthesis of other secondary metabolites

[Reactions]
  L-Glutamate => L-Glutamyl 5-phosphate. ATP + L-Glutamate <=> ADP + L-Glutamyl 5-phosphate (R00239, EC 2.7.2.11). Catalysed by glutamate 5-kinase: KPNIH31_02640.
  L-Glutamyl 5-phosphate => L-Glutamate 5-semialdehyde. L-Glutamate 5-semialdehyde + Orthophosphate + NADP+ <=> L-Glutamyl 5-phosphate + NADPH + H+ (R03313, EC 1.2.1.41). Catalysed by glutamate-5-semialdehyde dehydrogenase: KPNIH31_02645.
